One subsystem of AGORA 1.03 Subdoligranulum variabile DSM 15176, a genome-scale metabolic model of Subdoligranulum variabile DSM 15176: 6 reactions and 14 genes.

- glyoxylate + H2O + NAD+ → 2 H+ + NADH + oxalate(2-) in the cytosol. Glyoxylate Oxidase, encoded by 411471.5.peg.4998 or 411471.5.peg.885.
- H+ + (S)-lactaldehyde + NADH ⇌ (S)-propane-1,2-diol + NAD+ in the cytosol. lacaldehyde reductase (S-propane-1,2-diol forming) (EC 1.1.1.77), encoded by 411471.5.peg.3596 or 411471.5.peg.835.
- 2-phosphonatoglycolate(3-) + H2O → glycolate + phosphate in the cytosol. Phosphoglycolate Phosphatase (EC 3.1.3.18), encoded by 411471.5.peg.323 or 411471.5.peg.3989 or 411471.5.peg.437 or 411471.5.peg.5770.
- L-tartrate → H2O + Oxaloacetate in the cytosol. L(+)-tartrate dehydratase (EC 4.2.1.32), encoded by (411471.5.peg.1081 and 411471.5.peg.1083) or (411471.5.peg.4254 and 411471.5.peg.4256).
- 2-Hydroxy-3-oxopropanoate + H+ + NADH ⇌ D-glycerate + NAD+ in the cytosol. tartronate semialdehyde reductase (EC 1.1.1, 1.1.1.60), encoded by 411471.5.peg.2957 or 411471.5.peg.2961.
- 2-Hydroxy-3-oxopropanoate + H+ + NADPH → D-glycerate + NADP+ in the cytosol. tartronate semialdehyde reductase, NADP, encoded by 411471.5.peg.2957 or 411471.5.peg.2961.

Subsystem: Glyoxylate and dicarboxylate metabolism